The Consensus Genome-Scale Metabolic Model of Yeast (SystemsBioinformatics/pub-data): Citrate cycle (TCA cycle)
Organism: Saccharomyces cerevisiae S288C
32 reactions and 34 genes.

- citrate ⇌ cis-aconitate + H2O in the cytoplasm. citrate to cis-aconitate(3-), cytoplasmic (EC 4.2.1.3), encoded by ACO1. KEGG R01325; MetaNetX MNXR95386.
- cis-aconitate + H2O ⇌ isocitrate in the cytoplasm. cis-aconitate(3-) to isocitrate (EC 4.2.1.3), encoded by ACO1. KEGG R01900; MetaNetX MNXR95387.
- isocitrate + NADP(+) ⇌ 2-oxoglutarate + CO2 + NADPH in the cytoplasm. isocitrate dehydrogenase (NADP) (EC 1.1.1.42), encoded by IDP2. KEGG R00267; MetaNetX MNXR100781.
- fumarate + H2O ⇌ (S)-malate in the cytoplasm. fumarase, cytoplasmic (EC 4.2.1.2), encoded by FUM1. KEGG R01082; MetaNetX MNXR99705.
- (S)-malate + NAD → H+ + NADH + oxaloacetate in the cytoplasm. malate dehydrogenase, cytoplasmic (EC 1.1.1.37), encoded by MDH2. KEGG R00342; MetaNetX MNXR101439.
- ATP + oxaloacetate → ADP + CO2 + phosphoenolpyruvate in the cytoplasm. phosphoenolpyruvate carboxykinase (EC 4.1.1.49), encoded by PCK1. KEGG R00341; MetaNetX MNXR103099.
- L-glycine + NAD + THF → 5,10-methylenetetrahydrofolate + ammonium + CO2 + NADH in the mitochondrion. glycine cleavage system (EC 1.4.4.2, 1.8.1.4, 2.1.2.10), encoded by GCV3 and GCV1 and LPD1 and GCV2.
- isocitrate + NADP(+) → 2-oxoglutarate + CO2 + NADPH in the peroxisome. isocitrate dehydrogenase (NADP+), peroxisomal (EC 1.1.1.42), encoded by IDP3. KEGG R00267; MetaNetX MNXR100781.
- ATP + CoA + itaconate ⇌ ADP + itaconyl-CoA + phosphate in the mitochondrion. itaconate-CoA ligase (ADP-forming) (EC 6.2.1.5), encoded by LSC2 and LSC1. KEGG R02404; MetaNetX MNXR100884.
- (S)-malate + NAD ⇌ H+ + NADH + oxaloacetate in the peroxisome. malate dehydrogenase, peroxisomal (EC 1.1.1.37), encoded by MDH3. KEGG R00342; MetaNetX MNXR101439.
- acetyl-CoA + H2O + oxaloacetate → citrate + CoA + H+ in the peroxisome. citrate synthase, peroxisomal (EC 2.3.3.16), encoded by CIT2. KEGG R00351; MetaNetX MNXR96920.
- ATP + bicarbonate + pyruvate → ADP + H+ + oxaloacetate + phosphate in the cytoplasm. pyruvate carboxylase (EC 6.4.1.1), encoded by PYC2 or PYC1. KEGG R00344; MetaNetX MNXR102391.
- CoA + NAD + pyruvate → acetyl-CoA + CO2 + NADH in the mitochondrion. pyruvate dehydrogenase (EC 1.2.4.1, 1.8.1.4, 2.3.1.12), encoded by PDB1 and PDA1 and LPD1 and PDX1 and LAT1. KEGG R00209; MetaNetX MNXR102425.
- acetyl-CoA + H2O + oxaloacetate → citrate + CoA + H+ in the mitochondrion. citrate synthase (EC 2.3.3.1), encoded by CIT1 or CIT3. KEGG R00351; MetaNetX MNXR96920.
- citrate ⇌ cis-aconitate + H2O in the mitochondrion. citrate to cis-aconitate(3-) (EC 4.2.1.3), encoded by ACO1. KEGG R01325; MetaNetX MNXR95386.
- cis-aconitate + H2O ⇌ isocitrate in the mitochondrion. cis-aconitate(3-) to isocitrate (EC 4.2.1.3), encoded by ACO1. KEGG R01900; MetaNetX MNXR95387.
- isocitrate + NAD → 2-oxoglutarate + CO2 + NADH in the mitochondrion. isocitrate dehydrogenase (NAD+) (EC 1.1.1.41), encoded by IDH1 and IDH2. KEGG R00709; MetaNetX MNXR100782.
- 2-oxoglutarate + H+ + lipoamide → CO2 + S(8)-succinyldihydrolipoamide in the mitochondrion. oxoglutarate dehydrogenase (lipoamide) (EC 1.2.4.2, 1.8.1.4, 2.3.1.61), encoded by KGD2 and LPD1 and KGD1. KEGG R01700; MetaNetX MNXR95657.
- CoA + S(8)-succinyldihydrolipoamide → dihydrolipoamide + succinyl-CoA in the mitochondrion. oxoglutarate dehydrogenase (dihydrolipoamide S-succinyltransferase) (EC 1.2.4.2, 1.8.1.4, 2.3.1.61), encoded by KGD2 and LPD1 and KGD1. KEGG R02570; MetaNetX MNXR95656.
- dihydrolipoamide + NAD → H+ + lipoamide + NADH in the mitochondrion. glycine-cleavage complex (lipoamide) (EC 1.2.4.2, 1.4.4.2, 1.8.1.4, 2.1.2.10, 2.3.1.61), encoded by (GCV3 and GCV1 and LPD1 and GCV2) or (KGD2 and LPD1 and KGD1). KEGG R01698; MetaNetX MNXR100066.
- H+ + L-glycine + lipoamide → CO2 + S(8)-aminomethyldihydrolipoamide in the mitochondrion. glycine-cleavage complex (lipoamide) (EC 1.4.4.2, 1.8.1.4, 2.1.2.10), encoded by GCV3 and GCV1 and LPD1 and GCV2. MetaNetX MNXR100065.
- S(8)-aminomethyldihydrolipoamide + THF → 5,10-methylenetetrahydrofolate + ammonium + dihydrolipoamide in the mitochondrion. glycine-cleavage system (lipoamide) (EC 1.4.4.2, 1.8.1.4, 2.1.2.10), encoded by GCV3 and GCV1 and LPD1 and GCV2.
- ADP + phosphate + succinyl-CoA → ATP + CoA + succinate in the mitochondrion. succinate-CoA ligase (ADP-forming) (EC 6.2.1.5), encoded by LSC2 and LSC1. KEGG R00405; MetaNetX MNXR104635.
- succinate + ubiquinone-6 ⇌ fumarate + ubiquinol-6 in the mitochondrion. succinate dehydrogenase (ubiquinone-6) (EC 1.3.5.1), encoded by (SDH4 and SDH9 and SDH3 and SDH2) or (SDH4 and SDH3 and SDH1 and SDH2) or (SHH4 and SDH9 and SDH3 and SDH2). MetaNetX MNXR104627.
- fumarate + H2O ⇌ (S)-malate in the mitochondrion. fumarase (EC 4.2.1.2), encoded by FUM1. KEGG R01082; MetaNetX MNXR99705.
- (S)-malate + NAD → H+ + NADH + oxaloacetate in the mitochondrion. malate dehydrogenase (EC 1.1.1.37), encoded by MDH1. KEGG R00342; MetaNetX MNXR101439.
- H2O + oxaloacetate + propionyl-CoA → 2-methylcitrate + CoA + H+ in the mitochondrion. 2-methylcitrate synthase (EC 2.3.3.1), encoded by CIT3. KEGG R00931; MetaNetX MNXR101417.
- isocitrate + NADP(+) → 2-oxoglutarate + CO2 + NADPH in the mitochondrion. isocitrate dehydrogenase (EC 1.1.1.42), encoded by IDP1. KEGG R00267; MetaNetX MNXR100781.
- 5,10-methenyl-THF + H2O → 5-formyltetrahydrofolic acid + H+ in the mitochondrion. tetrahydrofolate aminomethyltransferase (EC 1.4.4.2, 1.8.1.4, 2.1.2.10), encoded by GCV3 and GCV1 and LPD1 and GCV2. KEGG R02300; MetaNetX MNXR99614.
- L-glycine + lipoylprotein → CO2 + S(8)-aminomethyldihydrolipoylprotein in the mitochondrion. glycine-cleavage complex (lipoylprotein) (EC 1.4.4.2, 1.8.1.4, 2.1.2.10), encoded by GCV3 and GCV1 and LPD1 and GCV2. KEGG R03425; MetaNetX MNXR100067. NOTES: model.S(606,395) curated (PR #222)
- H+ + S(8)-aminomethyldihydrolipoylprotein + THF → 5,10-methylenetetrahydrofolate + ammonium + dihydrolipoylprotein in the mitochondrion. glycine-cleavage complex (lipoylprotein) (EC 1.4.4.2, 1.8.1.4, 2.1.2.10), encoded by GCV3 and GCV1 and LPD1 and GCV2. KEGG R04125; MetaNetX MNXR100068. NOTES: MetaNetX ID curated (PR #220) | KEGG ID curated (PR #220) | model.S(606,396) curated (PR #222)
- dihydrolipoylprotein + NAD → H+ + lipoylprotein + NADH in the mitochondrion. glycine-cleavage complex (lipoylprotein) (EC 1.4.4.2, 1.8.1.4, 2.1.2.10), encoded by GCV3 and GCV1 and LPD1 and GCV2. KEGG R03815; MetaNetX MNXR100069.